A KEGG organism pathway
Organism: Alteromonas sp. Mex14 (Prokaryotes > Bacteria > other Gammaproteobacteria > Alteromonas)
The steps and any description are KEGG's general ones. This genome's genes are matched to them by orthology.
Only part of this genome's gene assignments is listed here.

Interactions and regulation (reference wiring, genes placed by orthology)
- Teichoic acid is linked to BM527_16540 [tagG] (relation type not given).
- Molybdate is linked to BM527_10750 [modA] (relation type not given).
- Lipopolysaccharide is linked to BM527_14980 [lptG] (relation type not given).
- L-Valine/L-Leucine/L-Isoleucine is linked to BM527_03585 [livK] (relation type not given).

Genes
- BM527_03585: ABC transporter substrate-binding protein [K01999]
- BM527_10750: molybdate ABC transporter substrate-binding protein [K02020]
- BM527_16540: teichoic acid transport system permease protein [K09692]
- BM527_14980: lipopolysaccharide ABC transporter permease LptG [K11720]
- BM527_17895: ABC transporter ATP-binding protein [K16013]

This pathway is ABC transporters - Alteromonas sp. Mex14.
KEGG pathway altm02010
Class: Environmental Information Processing > Membrane transport
